One subsystem of ST32113_grampos_2022gapclosed (jeremymchacon/comets_protocols), a genome-scale metabolic model of an organism or community that the file does not name: 99 reactions and 127 genes.
The model file names no subsystems; reactions are grouped by the subsystem or pathway that their identifiers have in BiGG, VMH, KEGG or MetaCyc, so a group may be only a fragment of its pathway.

1. S-Propane-1,2-diol facilitated transport
   (S)-Propane-1,2-diol [extracellular space] <=> (S)-Propane-1,2-diol [cytosol]
   Genes: ST2845494800

2. Lacaldehyde reductase (S-propane-1,2-diol forming), EC 1.1.1.77
   H+ + L-Lactaldehyde + Nicotinamide adenine dinucleotide - reduced <=> (S)-Propane-1,2-diol + Nicotinamide adenine dinucleotide  (cytosol)

3. Propanediol dehydratase, EC 4.2.1.28
   (S)-Propane-1,2-diol => H2O + Propanal  (cytosol)

4. Aldehyde dehydrogenase (propanal, NADP)
   H2O + Nicotinamide adenine dinucleotide phosphate + Propanal => 2 H+ + Nicotinamide adenine dinucleotide phosphate - reduced + Propionate (n-C3:0)  (cytosol)
   Genes: ST2845494150

5. Propionate kinase, EC 2.7.2.15
   ADP + Propanoyl phosphate <=> ATP + Propionate (n-C3:0)  (cytosol)
   Genes: G_ST2845489790 or ST2845496967

6. 2hh24dd hydratase
   H2O + 2-Hydroxyhepta-2-4-dienedioate => 2,4-Dihydroxyhept-2-enedioate  (cytosol)
   Genes: ST2845490172

7. 2,4-dihydroxyhept-2-ene-1,7-dioic acid aldolase, EC 4.1.2.52
   2,4-Dihydroxyhept-2-enedioate => Pyruvate + Succinic semialdehyde  (cytosol)

8. 2-dehydro-3-deoxy-6-phosphogalactonate aldolase, EC 4.1.2.55
   2-Dehydro-3-deoxy-D-galactonate 6-phosphate <=> Glyceraldehyde 3-phosphate + Pyruvate  (cytosol)

9. Tagatose-bisphosphate aldolase, EC 4.1.2.40
   D-Tagatose 1,6-biphosphate <=> Dihydroxyacetone phosphate + Glyceraldehyde 3-phosphate  (cytosol)
   Genes: ST2845494353

10. L-fuculose 1-phosphate aldolase, EC 4.1.2.17
   L-Fuculose 1-phosphate <=> Dihydroxyacetone phosphate + L-Lactaldehyde  (cytosol)

11. Lactaldehyde dehydrogenase, EC 1.2.1.22
   H2O + L-Lactaldehyde + Nicotinamide adenine dinucleotide => 2 H+ + L-Lactate + Nicotinamide adenine dinucleotide - reduced  (cytosol)
   Genes: G_ST2845492586 or ST2845493081 or ST2845493778 or ST2845494150 or ST2845496851

12. Methylisocitrate lyase, EC 4.1.3.30
   Methylisocitrate <=> Pyruvate + Succinate  (cytosol)
   Genes: ST2845496719

13. 3-oxoacid CoA-transferase (Succinyl-CoA: 3-methylbutanoate)
   Succinyl-CoA + 3-Methylbutanoic acid <=> Succinate + Isovaleryl-CoA  (cytosol)

14. Arbutin 6-phosphate glucohydrolase, EC 3.2.1.86
   Arbutin 6-phosphate + H2O => D-Glucose 6-phosphate + Hydroquinone  (cytosol)
   Genes: ST2845495702

15. Phosphoglucomutase, EC 5.4.2.5
   D-Glucose 1-phosphate <=> D-Glucose 6-phosphate  (cytosol)
   Genes: G_ST2845492999 or ST2845494190 or ST2845495046

16. Alpha,alpha-trehalose-phosphate synthase (UDP-forming), EC 2.4.1.15
   D-Glucose 6-phosphate + UDPglucose => H+ + Alpha,alpha'-Trehalose 6-phosphate + UDP  (cytosol)
   Genes: ST2845496966

17. Trehalose-6-phosphate hydrolase, EC 3.2.1.93
   H2O + Alpha,alpha'-Trehalose 6-phosphate => D-Glucose 6-phosphate + D-Glucose  (cytosol)
   Genes: ST2845489799

18. Trehalose-phosphatase, EC 3.1.3.12
   H2O + Alpha,alpha'-Trehalose 6-phosphate => Phosphate + Trehalose  (cytosol)
   Genes: G_ST2845496966 or ST2845496967 or (G_ST2845494394 and ST2845496967)

19. Maltose trehalose isomerase, EC 5.4.99.16
   Trehalose <=> Maltose  (cytosol)
   Genes: G_ST2845489797 or ST2845489798

20. Amylomaltase (maltotriose), EC 2.4.1.25
   Maltose + Maltotriose => D-Glucose + Maltotetraose  (cytosol)
   Genes: ST2845495710

21. Amylomaltase (maltotetraose), EC 2.4.1.25
   Maltose + Maltotetraose => D-Glucose + Maltopentaose  (cytosol)
   Genes: ST2845495710

22. Amylomaltase (maltopentaose), EC 2.4.1.25
   Maltose + Maltopentaose => D-Glucose + Maltohexaose  (cytosol)
   Genes: ST2845495710

23. Amylomaltase (maltohexaose), EC 2.4.1.25
   Maltose + Maltohexaose => D-Glucose + Maltoheptaose  (cytosol)
   Genes: ST2845495710

24. Maltodextrin glucosidase (maltoheptaose), EC 3.2.1.20
   H2O + Maltoheptaose => D-Glucose + Maltohexaose  (cytosol)
   Genes: ST2845491822

25. Maltodextrin glucosidase (maltohexaose), EC 3.2.1.20
   H2O + Maltohexaose => D-Glucose + Maltopentaose  (cytosol)
   Genes: ST2845491822

26. Maltodextrin glucosidase (maltopentaose), EC 3.2.1.74
   H2O + Maltopentaose => D-Glucose + Maltotetraose  (cytosol)
   Genes: ST2845491822

27. Maltodextrin glucosidase (maltotetraose)
   H2O + Maltotetraose => D-Glucose + Maltotriose  (cytosol)
   Genes: ST2845491822

28. Maltodextrin glucosidase (maltotriose), EC 3.2.1.20
   H2O + Maltotriose => D-Glucose + Maltose  (cytosol)
   Genes: ST2845491822

29. N-acetylmuramate 6-phosphate hydrolase, EC 4.2.1.126
   N-acetylmuramate 6-phosphate + H2O => N-Acetyl-D-glucosamine 6-phosphate + D-Lactate  (cytosol)
   Genes: ST2845496945

30. N-acetylglucosamine-6-phosphate deacetylase, EC 3.5.1.25
   N-Acetyl-D-glucosamine 6-phosphate + H2O => Acetate + D-Glucosamine 6-phosphate  (cytosol)
   Genes: G_ST2845496238 or ST2845496971

31. Glucosamine-6-phosphate deaminase, EC 3.5.99.6
   D-Glucosamine 6-phosphate + H2O => D-Fructose 6-phosphate + Ammonium  (cytosol)
   Genes: G_ST2845492256 or ST2845494352

32. Mannose-6-phosphate isomerase, EC 5.3.1.8
   D-Mannose 6-phosphate <=> D-Fructose 6-phosphate  (cytosol)
   Genes: ST2845491037

33. Alcohol dehydrogenase (glycerol), EC 1.1.1.72
   D-Glyceraldehyde + H+ + Nicotinamide adenine dinucleotide - reduced <=> Glycerol + Nicotinamide adenine dinucleotide  (cytosol)
   Genes: ST2845496851

34. Glycerol kinase, EC 2.7.1.30
   ATP + Glycerol => ADP + Glycerol 3-phosphate + H+  (cytosol)
   Genes: G_ST2845491425 or ST2845494799

35. Glycerol-3-phosphatase, EC 3.1.3.21
   Glycerol 3-phosphate + H2O => Glycerol + Phosphate  (cytosol)
   Genes: ST2845495940

36. Aldehyde dehydrogenase (phenylacetaldehyde, NAD), EC 1.2.1.5
   H2O + Nicotinamide adenine dinucleotide + Phenylacetaldehyde <=> 2 H+ + Nicotinamide adenine dinucleotide - reduced + Phenylacetic acid  (cytosol)
   Genes: G_ST2845496115 or ST2845496387

37. Phenylacetate-CoA ligase, EC 6.2.1.30
   ATP + Coenzyme A + Phenylacetic acid => AMP + Phenylacetyl-CoA + Diphosphate  (cytosol)
   Genes: G_ST2845494527 or ST2845494570 or ST2845494574

38. Ring 1,2-phenylacetyl-CoA epoxidase (NADPH)
   H+ + Nicotinamide adenine dinucleotide phosphate - reduced + O2 + Phenylacetyl-CoA => H2O + Nicotinamide adenine dinucleotide phosphate + Ring 1,2-epoxyphenylacetyl-CoA  (cytosol)
   Genes: (G_ST2845493347 and ST2845493348 and ST2845493349 and ST2845493350) or (G_ST2845493346 and ST2845493347 and ST2845493348 and ST2845493349 and ST2845493350)

39. Ring 1,2-epoxyphenylacetyl-CoA isomerase (oxepin-CoA forming)
   Ring 1,2-epoxyphenylacetyl-CoA <=> 2-oxepin-2(3H)-ylideneacetyl-CoA  (cytosol)
   Genes: ST2845492358

40. Oxepin-CoA hydrolase/ 3-oxo-5,6-dehydrosuberyl-CoA semialdehyde dehydrogenase (NADP+)
   2-oxepin-2(3H)-ylideneacetyl-CoA + 2 H2O + Nicotinamide adenine dinucleotide phosphate => 3-oxo-5,6-dehydrosuberyl-CoA + 2 H+ + Nicotinamide adenine dinucleotide phosphate - reduced  (cytosol)
   Genes: ST2845490706

41. 3-oxo-5,6-dehydrosuberyl-CoA thiolase, EC 2.3.1.223
   3-oxo-5,6-dehydrosuberyl-CoA + Coenzyme A => 2,3-dehydroadipyl-CoA + Acetyl-CoA  (cytosol)
   Genes: G_ST2845491108 and ST2845492358

42. 2,3-dehydroadipyl-CoA hydratase, EC 4.2.1.17
   2,3-dehydroadipyl-CoA + H2O <=> (3S)-3-Hydroxyadipyl-CoA  (cytosol)
   Genes: G_ST2845490372 or ST2845490833 or ST2845494530

43. 3-hydroxyadipyl-CoA dehydrogenase (NAD+), EC 1.1.1.35
   (3S)-3-Hydroxyadipyl-CoA + Nicotinamide adenine dinucleotide <=> H+ + Nicotinamide adenine dinucleotide - reduced + 3-Oxoadipyl-CoA  (cytosol)

44. Acetyl-CoA:acetoacetyl-CoA transferase, EC 2.8.3.8
   Acetoacetate + Acetyl-CoA => Acetoacetyl-CoA + Acetate  (cytosol)
   Genes: ST2845496510

45. Acetyl-CoA:butyrate-CoA transferase, EC 2.8.3.8
   Acetyl-CoA + Butyrate (n-C4:0) => Acetate + Butanoyl-CoA  (cytosol)
   Genes: ST2845496510

46. Acetyl-CoA:hexanoate-CoA transferase, EC 2.8.3.8
   Acetyl-CoA + Hexanoate (n-C6:0) => Acetate + Hexanoyl-CoA (n-C6:0CoA)  (cytosol)
   Genes: ST2845496510

47. Aldehyde dehydrogenase (butanal, NAD)
   Butanal + H2O + Nicotinamide adenine dinucleotide => Butyrate (n-C4:0) + 2 H+ + Nicotinamide adenine dinucleotide - reduced  (cytosol)
   Genes: G_ST2845492586 or ST2845493081

48. Allantoate amidohydrolase, EC 3.5.3.9
   Allantoate + 2 H+ + 2 H2O => CO2 + 2 Ammonium + (-)-Ureidoglycolate  (cytosol)
   Genes: ST2845497067

49. Arginine deiminase, EC 3.5.3.6
   L-Arginine + H2O => L-Citrulline + Ammonium  (cytosol)
   Genes: G_ST2845490318 or ST2845493391

50. 6-phospho-beta-glucosidase
   H2O + 6pgg c => D-Glucose 6-phosphate + D-Glucose  (cytosol)
   Genes: ST2845495702

51. 3,5-cyclic-nucleotide phosphodiesterase
   H2O + Cyclic diguanosine monophosphate => H+ + 5-Phosphoguanylyl(3->5)guanosine  (cytosol)
   Genes: G_ST2845489858 or ST2845490108 or ST2845490590 or ST2845491081 or ST2845492273 or ST2845494406 or ST2845495593 or ST2845496809

52. Cytidine hydrolase, EC 3.2.2.8
   Cytidine + H2O => Cytosine + D-Ribose  (cytosol)
   Genes: ST2845495218

53. Ribokinase, EC 2.7.1.15
   ATP + D-Ribose => ADP + H+ + Alpha-D-Ribose 5-phosphate  (cytosol)
   Genes: G_ST2845495807 or ST2845496453 or ST2845496546

54. 2-dehydro-3-deoxygluconokinase, EC 2.7.1.45
   2-Dehydro-3-deoxy-D-gluconate + ATP => 2-Dehydro-3-deoxy-D-gluconate 6-phosphate + ADP + H+  (cytosol)
   Genes: ST2845491212

55. Dihydroxyacetone phosphotransferase, EC 2.7.1.121
   Dihydroxyacetone + Phosphoenolpyruvate => Dihydroxyacetone phosphate + Pyruvate  (cytosol)
   Genes: (G_ST2845494319 and ST2845494801) or (G_ST2845494318 and ST2845494319 and ST2845494801) or (G_ST2845493872 and ST2845494318 and ST2845494319 and ST2845494801)

56. Deoxyribokinase, EC 2.7.1.15
   ATP + Deoxyribose => 2-Deoxy-D-ribose 5-phosphate + ADP + H+  (cytosol)
   Genes: G_ST2845496453 or ST2845496546

57. Deoxyribose-phosphate aldolase, EC 4.1.2.4
   2-Deoxy-D-ribose 5-phosphate => Acetaldehyde + Glyceraldehyde 3-phosphate  (cytosol)
   Genes: ST2845492587

58. Aldehyde dehydrogenase (acetaldehyde, NAD), EC 1.2.1.5
   Acetaldehyde + H2O + Nicotinamide adenine dinucleotide => Acetate + 2 H+ + Nicotinamide adenine dinucleotide - reduced  (cytosol)
   Genes: G_ST2845492564 or ST2845492586 or ST2845493081 or ST2845493778 or ST2845494150 or ST2845495960 or ST2845496801

59. Aldehyde dehydrogenase (acetaldehyde, NADP), EC 1.2.1.5
   Acetaldehyde + H2O + Nicotinamide adenine dinucleotide phosphate => Acetate + 2 H+ + Nicotinamide adenine dinucleotide phosphate - reduced  (cytosol)
   Genes: ST2845494150

60. Phosphopentomutase 2 (deoxyribose), EC 5.4.2.7
   2-Deoxy-D-ribose 1-phosphate <=> 2-Deoxy-D-ribose 5-phosphate  (cytosol)

61. D(-)-tartrate dehydratase, EC 4.2.1.81
   D-tartrate => H2O + Oxaloacetate  (cytosol)
   Genes: G_ST2845492435 or ST2845496758

62. Beta-fructofuranosidase, EC 3.2.1.26
   H2O + Sucrose 6-phosphate => D-Fructose + D-Glucose 6-phosphate  (cytosol)

63. Hexokinase (D-fructose:ATP), EC 2.7.1.4
   ATP + D-Fructose => ADP + D-Fructose 6-phosphate + H+  (cytosol)
   Genes: G_ST2845490291 or ST2845496437

64. Formyl-CoA Transferase, EC 2.8.3.16
   Formyl-CoA + Oxalate <=> Formate + Oxalyl-CoA  (cytosol)
   Genes: ST2845496547

65. Fructose-1-phosphate kinase, EC 2.7.1.56
   ATP + D-Fructose 1-phosphate => ADP + D-Fructose 1,6-bisphosphate + H+  (cytosol)
   Genes: ST2845496972

66. Galactonate dehydratase, EC 4.2.1.6
   D-Galactonate => 2-Dehydro-3-deoxy-D-galactonate + H2O  (cytosol)
   Genes: ST2845491214

67. 2-dehydro-3-deoxygalactonokinase, EC 2.7.1.58
   2-Dehydro-3-deoxy-D-galactonate + ATP => 2-Dehydro-3-deoxy-D-galactonate 6-phosphate + ADP + H+  (cytosol)

68. A-galactosidase (melibiose), EC 3.2.1.22
   H2O + Melibiose => D-Galactose + D-Glucose  (cytosol)
   Genes: ST2845491822

69. Galactokinase, EC 2.7.1.6
   ATP + D-Galactose <=> ADP + Alpha-D-Galactose 1-phosphate + H+  (cytosol)
   Genes: G_ST2845490907 or ST2845491225 or ST2845491674

70. Galactitol-1-phosphate dehydrogenase, EC 1.1.1.251, 1.1.1.
   Galactitol 1-phosphate + Nicotinamide adenine dinucleotide <=> H+ + Nicotinamide adenine dinucleotide - reduced + D-Tagatose 6-phosphate  (cytosol)
   Genes: ST2845494477

71. Phosphofructokinase, EC 2.7.1.56
   ATP + D-Tagatose 6-phosphate => ADP + H+ + D-Tagatose 1,6-biphosphate  (cytosol)
   Genes: ST2845494353

72. Gluconokinase, EC 2.7.1.12
   ATP + D-Gluconate => 6-Phospho-D-gluconate + ADP + H+  (cytosol)
   Genes: ST2845491696

73. Hydroxypyruvate isomerase, EC 5.3.1.22
   Hydroxypyruvate <=> 2-Hydroxy-3-oxopropanoate  (cytosol)
   Genes: ST2845490615

74. Tartronate semialdehyde reductase, EC 1.1.1.60
   2-Hydroxy-3-oxopropanoate + H+ + Nicotinamide adenine dinucleotide - reduced <=> (R)-Glycerate + Nicotinamide adenine dinucleotide  (cytosol)
   Genes: ST2845490614

75. Hydroxypyruvate reductase (NADH), EC 1.1.1.81
   H+ + Hydroxypyruvate + Nicotinamide adenine dinucleotide - reduced => (R)-Glycerate + Nicotinamide adenine dinucleotide  (cytosol)
   Genes: ST2845496635

76. B-galactosidase, EC 3.2.1.23
   H2O + Lactose => D-Galactose + D-Glucose  (periplasm)
   Genes: ST2845492198

77. Malate decarboxylating oxidoreductase (decarboxylating), EC 1.1.1.83
   D-Malate + Nicotinamide adenine dinucleotide => CO2 + Nicotinamide adenine dinucleotide - reduced + Pyruvate  (cytosol)
   Genes: ST2845494013

78. Methylmalonyl-CoA mutase
   Succinyl-CoA => (S)-Methylmalonyl-CoA  (cytosol)
   Genes: ST2845490708

79. Methylmalonyl-CoA epimerase, EC 5.1.99.1
   (R)-Methylmalonyl-CoA <=> (S)-Methylmalonyl-CoA  (cytosol)
   Genes: G_ST2845489765 or ST2845490814

80. Methylmalonyl-CoA mutase, EC 5.4.99.2
   Succinyl-CoA => (R)-Methylmalonyl-CoA  (cytosol)
   Genes: G_ST2845490708 or (G_ST2845490289 and ST2845490290) or (G_ST2845492621 and ST2845492678)

81. Phosphoglycolate phosphatase, EC 3.1.3.18
   2-Phosphoglycolate + H2O => Glycolate + Phosphate  (cytosol)
   Genes: G_ST2845495297 or ST2845496159

82. Glycolate oxidase
   Glycolate + Ubiquinone-8 => Glyoxylate + Ubiquinol-8  (cytosol)
   Genes: G_ST2845495509 or ST2845496896

83. Glycolate oxidase
   Glycolate + Menaquinone 8 => Glyoxylate + Menaquinol 8  (cytosol)
   Genes: G_ST2845491503 or ST2845495509 or ST2845496896

84. Glycolate oxidase
   2-Demethylmenaquinone 8 + Glycolate => 2-Demethylmenaquinol 8 + Glyoxylate  (cytosol)
   Genes: G_ST2845495509 or ST2845496896

85. Phosphomannomutase, EC 5.4.2.8
   D-Mannose 1-phosphate <=> D-Mannose 6-phosphate  (cytosol)
   Genes: G_ST2845492573 or ST2845492739 or ST2845493878 or ST2845494056

86. Mannose 6-phosphate phosphatase
   H2O + D-Mannose 6-phosphate => D-Mannose + Phosphate  (cytosol)
   Genes: ST2845496297

87. Hexokinase (D-mannose:ATP), EC 2.7.1.7
   ATP + D-Mannose => ADP + H+ + D-Mannose 6-phosphate  (cytosol)

88. Phosphate acetyltransferase, EC 2.3.1.8
   Phosphate + Propanoyl-CoA => Coenzyme A + Propanoyl phosphate  (cytosol)
   Genes: ST2845489791

89. Taurine dioxygenase, EC 1.14.11.17
   2-Oxoglutarate + O2 + Taurine => Aminoacetaldehyde + CO2 + H+ + Sulfite + Succinate  (cytosol)
   Genes: ST2845490294

90. UDPglucose 4-epimerase, EC 5.1.3.2
   UDPglucose <=> UDPgalactose  (cytosol)
   Genes: G_ST2845490561 or ST2845491224 or ST2845491779 or ST2845492027 or ST2845492993 or ST2845495291 or ST2845495768 or ST2845497127

91. Uridine hydrolase, EC 3.2.2.3
   H2O + Uridine => D-Ribose + Uracil  (cytosol)
   Genes: ST2845495218

92. Xylose isomerase, EC 5.3.1.5
   D-Xylose <=> D-Xylulose  (cytosol)

93. Xylulokinase, EC 2.7.1.17
   ATP + D-Xylulose => ADP + H+ + D-Xylulose 5-phosphate  (cytosol)
   Genes: ST2845495866

94. L-fucose isomerase, EC 5.3.1.3
   L-Fucose <=> L-fuculose  (cytosol)

95. L-fuculokinase, EC 2.7.1.51
   ATP + L-fuculose => ADP + L-Fuculose 1-phosphate + H+  (cytosol)

96. Gamma-glutamyl-gamma aminobutyric acid dehydrogenase, EC 1.2.1.-
   Gamma-glutamyl-gamma-butyraldehyde + H2O + Nicotinamide adenine dinucleotide phosphate <=> Gamma-glutamyl-gamma aminobutyric acid + 2 H+ + Nicotinamide adenine dinucleotide phosphate - reduced  (cytosol)
   Genes: ST2845493778

97. Gamma-glutamyl-gamma-aminobutyric acid hydrolase, EC 3.5.1.94
   Gamma-glutamyl-gamma aminobutyric acid + H2O => 4-Aminobutanoate + L-Glutamate  (cytosol)

98. Gamma glutamyl putrescine synthase, EC 6.3.1.11
   ATP + L-Glutamate + Putrescine => ADP + Gamma-glutamyl-putrescine + H+ + Phosphate  (cytosol)

99. Gamma glutamyl putrescine oxidase
   Gamma-glutamyl-putrescine + H2O + O2 => Gamma-glutamyl-gamma-butyraldehyde + Hydrogen peroxide + Ammonium  (cytosol)
   Genes: G_ST2845490050 or ST2845496993

Genes: ST2845494800, ST2845490172, ST2845495702, ST2845496510, ST2845496945, G_ST2845496238, ST2845496971, ST2845496851, G_ST2845496115, ST2845496387, G_ST2845492564, ST2845492586, ST2845493081, ST2845493778, ST2845494150, ST2845495960, ST2845496801, G_ST2845492586, ST2845497067, ST2845495710, G_ST2845490318, ST2845493391, G_ST2845489858, ST2845490108, ST2845490590, ST2845491081, ST2845492273, ST2845494406, ST2845495593, ST2845496809, ST2845495218, ST2845491212, G_ST2845490372, ST2845490833, ST2845494530, G_ST2845494319, ST2845494801, G_ST2845494318, ST2845494319, G_ST2845493872, ST2845494318, G_ST2845496453, ST2845496546, ST2845492587, G_ST2845492435, ST2845496758, ST2845496547, ST2845496972, ST2845495940, G_ST2845492256, ST2845494352, ST2845491214, G_ST2845490907, ST2845491225, ST2845491674, ST2845491822, G_ST2845490050, ST2845496993, ST2845494477, G_ST2845495509, ST2845496896, G_ST2845491503, ST2845495509, G_ST2845491425, ST2845494799, ST2845491696, G_ST2845490291, ST2845496437, ST2845490615, ST2845496635, ST2845492198, ST2845494013, ST2845491037, ST2845496719, G_ST2845489765, ST2845490814, ST2845490708, G_ST2845490708, G_ST2845490289, ST2845490290, G_ST2845492621, ST2845492678, ST2845496297, G_ST2845489797, ST2845489798, ST2845490706, G_ST2845491108, ST2845492358, G_ST2845493347, ST2845493348, ST2845493349, ST2845493350, G_ST2845493346, ST2845493347, G_ST2845494527, ST2845494570, ST2845494574, ST2845494353, G_ST2845495297, ST2845496159, G_ST2845492999, ST2845494190, ST2845495046, G_ST2845492573, ST2845492739, ST2845493878, ST2845494056, G_ST2845489790, ST2845496967, ST2845489791, G_ST2845495807, ST2845496453, ST2845490294, ST2845489799, G_ST2845496966, G_ST2845494394, ST2845496966, ST2845490614, G_ST2845490561, ST2845491224, ST2845491779, ST2845492027, ST2845492993, ST2845495291, ST2845495768, ST2845497127, ST2845495866

Subsystem: Alternate Carbon Metabolism